Arginine and Proline Metabolism in Streptomyces coelicolor A3(2)
Subsystem of iMK1208_HW_corrected (Streptomyces_coelicolor-GEM), a genome-scale metabolic model of Streptomyces coelicolor A3(2). It holds 37 reactions and 46 genes.

1. acetylornithine transaminase, EC 2.6.1.11
   2-Oxoglutarate + N2-Acetyl-L-ornithine <=> L-Glutamate + N-Acetyl-L-glutamate 5-semialdehyde  (cytoplasm)
   Genes: SCO1577

2. N-acetyl-g-glutamyl-phosphate reductase, EC 1.2.1.38
   NADP+ + Phosphate + N-Acetyl-L-glutamate 5-semialdehyde <=> NADPH + H+ + N-Acetyl-L-glutamyl 5-phosphate  (cytoplasm)
   Genes: SCO1580

3. N-acetylglutamate synthase, EC 2.3.1.1
   Acetyl-CoA + L-Glutamate => CoA + H+ + N-Acetyl-L-glutamate  (cytoplasm)
   Genes: SCO1579 or SCO3376

4. acetylglutamate kinase, EC 2.7.2.8
   ATP + N-Acetyl-L-glutamate => ADP + N-Acetyl-L-glutamyl 5-phosphate  (cytoplasm)
   Genes: SCO1578

5. ornithine transacetylase, EC 2.3.1.35
   L-Glutamate + N2-Acetyl-L-ornithine <=> N-Acetyl-L-glutamate + Ornithine  (cytoplasm)
   Genes: SCO1579

6. ornithine carbamoyltransferase (irreversible), EC 2.1.3.3
   Carbamoyl phosphate + Ornithine => H+ + Phosphate + L-Citrulline  (cytoplasm)
   Genes: SCO5976

7. argininosuccinate synthase, EC 6.3.4.5
   L-Aspartate + ATP + L-Citrulline => H+ + AMP + Diphosphate + N(omega)-(L-Arginino)succinate  (cytoplasm)
   Genes: SCO7036

8. argininosuccinate lyase, EC 4.3.2.1
   N(omega)-(L-Arginino)succinate <=> L-Arginine + Fumarate  (cytoplasm)
   Genes: SCO1570

9. Arginine Deiminase, EC 3.5.3.6
   H2O + L-Arginine => Ammonium + L-Citrulline  (cytoplasm)
   Genes: SCO0613 or SCO5975

10. Ornithine Decarboxylase, EC 4.1.1.17
   H+ + Ornithine => CO2 + Putrescine  (cytoplasm)
   Genes: SCO6035

11. Putrescine Transaminase, EC 2.6.1.29
   2-Oxoglutarate + Putrescine => L-Glutamate + 4-Aminobutanal  (cytoplasm)
   Genes: SCO1284

12. Aminobutyraldehyde dehydrogenase, EC 1.2.1.19
   H2O + NAD+ + 4-Aminobutanal => 2 H+ + NADH + 4-Aminobutanoate  (cytoplasm)
   Genes: SCO5657 or SCO5666

13. 4-aminobutyrate transaminase, EC 2.6.1.19
   2-Oxoglutarate + 4-Aminobutanoate => L-Glutamate + Succinic semialdehyde  (cytoplasm)
   Genes: SCO5676 or SCO7034

14. glutamate 5-kinase, EC 2.7.2.11
   L-Glutamate + ATP => ADP + L-Glutamate 5-phosphate  (cytoplasm)
   Genes: SCO2587

15. glutamate-5-semialdehyde dehydrogenase, EC 1.2.1.41
   NADPH + H+ + L-Glutamate 5-phosphate => NADP+ + Phosphate + L-Glutamate 5-semialdehyde  (cytoplasm)
   Genes: SCO2585

16. L-glutamate 5-semialdehyde dehydratase (spontaneous)
   L-Glutamate 5-semialdehyde => H+ + H2O + 1-Pyrroline-5-carboxylate  (cytoplasm)
   Genes: none (spontaneous)

17. 1-pyrroline-5-carboxylate dehydrogenase, EC 1.5.1.12
   2 H2O + NAD+ + 1-Pyrroline-5-carboxylate => H+ + NADH + L-Glutamate  (cytoplasm)
   Genes: SCO5520

18. pyrroline-5-carboxylate reductase, EC 1.5.1.2
   NADPH + 2 H+ + 1-Pyrroline-5-carboxylate => NADP+ + L-Proline  (cytoplasm)
   Genes: SCO3337

19. Proline dehydrogenase, EC 1.5.99.8
   L-Proline + FAD => H+ + 1-Pyrroline-5-carboxylate + FADH2  (cytoplasm)

20. L-Glutamate 5-semialdehyde:NAD+ oxidoreductase, EC 1.5.1.12
   H2O + NAD+ + L-Glutamate 5-semialdehyde => 2 H+ + NADH + L-Glutamate  (cytoplasm)
   Genes: SCO5520

21. succinate-semialdehyde dehydrogenase (NADP), EC 1.2.1.16
   NADP+ + H2O + Succinic semialdehyde => NADPH + 2 H+ + Succinate  (cytoplasm)
   Genes: SCO1204 or SCO4780 or SCO7035

22. ornithine transaminase, EC 2.6.1.13
   2-Oxoglutarate + Ornithine => L-Glutamate + L-Glutamate 5-semialdehyde  (cytoplasm)
   Genes: SCO1223

23. adenosylmethionine decarboxylase, EC 4.1.1.50
   H+ + S-Adenosyl-L-methionine => CO2 + S-Adenosylmethioninamine  (cytoplasm)

24. aminopropylcadaverine synthase, EC 2.5.1.16
   S-Adenosylmethioninamine + 1,5-Diaminopentane => H+ + 5-Methylthioadenosine + N-3-aminopropyl-1,5-diaminopentane  (cytoplasm)
   Genes: SCO3655 or SCO2455

25. methylthioadenosine nucleosidase, EC 3.2.2.16
   H2O + 5-Methylthioadenosine => Adenine + 5-Methylthio-D-ribose  (cytoplasm)
   Genes: SCO5431

26. agmatine deiminase, EC 3.5.3.12
   H2O + Agmatine => Ammonium + N-Carbamoylputrescine  (cytoplasm)
   Genes: SCO5527

27. N-carbamoylputrescine amidase, EC 3.5.1.53
   2 H+ + H2O + N-Carbamoylputrescine => CO2 + Ammonium + Putrescine  (cytoplasm)
   Genes: SCO6414

28. agmatinase, EC 3.5.3.11
   H2O + Agmatine => Putrescine + Urea  (cytoplasm)
   Genes: SCO2770

29. urease, EC 3.5.1.5
   2 H+ + H2O + Urea => CO2 + 2 Ammonium  (cytoplasm)
   Genes: (SCO1234 and SCO1235 and SCO1236) or (SCO5525 and SCO5526)

30. aminopeptidase (pro-gly), EC 3.4.11.2
   H2O + L-Prolinylglycine => Glycine + L-Proline  (cytoplasm)
   Genes: SCO2018 or SCO2635 or SCO2643

31. carbamoyl-phosphate synthase (glutamine-hydrolysing), EC 6.3.5.5
   H2O + 2 ATP + L-Glutamine + Bicarbonate => 2 H+ + L-Glutamate + 2 ADP + Phosphate + Carbamoyl phosphate  (cytoplasm)
   Genes: SCO1483 and SCO1484

32. L-hydroxyproline reductase (NADP), EC 1.5.1.2
   NADPH + 2 H+ + L-1-Pyrroline-3-hydroxy-5-carboxylate => NADP+ + trans-4-Hydroxy-L-proline  (cytoplasm)
   Genes: SCO3337

33. L-1-pyrroline-3-hydroxy-5-carboxylate dehydrogenase, EC 1.5.1.12
   2 H2O + NAD+ + L-1-Pyrroline-3-hydroxy-5-carboxylate => H+ + NADH + L-erythro-4-Hydroxyglutamate  (cytoplasm)
   Genes: SCO5520

34. L-erythro-4-Hydroxyglutamate:2-oxoglutarate aminotransferase, EC 2.6.1.1
   2-Oxoglutarate + L-erythro-4-Hydroxyglutamate => L-Glutamate + 4-Hydroxy-2-oxoglutarate  (cytoplasm)
   Genes: SCO4645 or SCO3658

35. 2-dehydro-3-deoxy-phosphogluconate aldolase, EC 4.1.2.16
   4-Hydroxy-2-oxoglutarate <=> Pyruvate + Glyoxylate  (cytoplasm)
   Genes: SCO0852 or SCO2298 or SCO3473 or SCO3495

36. L-1-Pyrroline-3-hydroxy-5-carboxylate spontaneous conversion to L-4-Hydroxyglutamate semialdehyde
   H+ + H2O + L-1-Pyrroline-3-hydroxy-5-carboxylate <=> L-4-Hydroxyglutamate semialdehyde  (cytoplasm)
   Genes: none (spontaneous)

37. L-4-hydroxyglutamate semialdehyde dehydrogenase, EC 1.5.1.12
   H2O + NAD+ + L-4-Hydroxyglutamate semialdehyde => 2 H+ + NADH + L-erythro-4-Hydroxyglutamate  (cytoplasm)
   Genes: SCO5520

Genes: SCO5520, SCO5676, SCO7034, SCO5657, SCO5666, SCO1578, SCO1579, SCO3376, SCO1577, SCO5527, SCO2770, SCO1580, SCO2018, SCO2635, SCO2643, SCO3655, SCO2455, SCO0613, SCO5975, SCO1570, SCO7036, SCO1483, SCO1484, SCO6414, SCO0852, SCO2298, SCO3473, SCO3495, SCO4645, SCO3658, SCO2585, SCO2587, SCO3337, SCO5431, SCO5976, SCO6035, SCO1223, SCO1284, SCO1204, SCO4780, SCO7035, SCO1234, SCO1235, SCO1236, SCO5525, SCO5526